AGORA2 Enterococcus faecalis B2202: CoA synthesis
Organism: Enterococcus faecalis B2202
11 reactions and 12 genes.

reaction | equation | compartment | EC | gene rule | PMID
ACPS1: acyl-carrier protein synthase | apoprotein + CoA => acyl carrier protein + H+ + adenosine 3,5-bismonophosphate(4-) | cytosol | 2.7.8.7 | SOA_RS08910 | -
MOHMT: 3-methyl-2-oxobutanoate hydroxymethyltransferase | 3-methyl-2-oxobutanoate + H2O + 5,10-Methylenetetrahydrofolate => 2-Dehydropantoate + 5,6,7,8-Tetrahydrofolate | cytosol | 2.1.2.11 | 1157384.3.1781.peg | -
DPR: 2-dehydropantoate 2-reductase | 2-Dehydropantoate + H+ + NADPH => NADP+ + (R)-Pantoate | cytosol | 1.1.1.169 | 1157384.3.1587.peg or 1157384.3.2279.peg or 1157384.3.491.peg | -
PANTS: pantothenate synthase | beta-alanine + ATP + (R)-Pantoate => AMP + H+ + (R)-Pantothenate + Diphosphate | cytosol | 6.3.2.1 | 1157384.3.1780.peg | -
PNTK: Pantothenate Kinase | ATP + (R)-Pantothenate => D-4-Phosphopantothenate + ADP + H+ | cytosol | 2.7.1.33 | 1157384.3.166_7.peg | -
PPNCL3: Phosphopantothenate-Cysteine Ligase | D-4-Phosphopantothenate + ATP + L-cysteine => N-((R)-4-Phosphopantothenoyl)-L-cysteine + AMP + H+ + Diphosphate | cytosol | 6.3.2.-, 6.3.2.5 | SOA_RS17205 | -
PPCDC: Phosphopantothenoylcysteine Decarboxylase | N-((R)-4-Phosphopantothenoyl)-L-cysteine + H+ => CO2 + Pantetheine 4-phosphate | cytosol | 4.1.1.36 | 1157384.3.2443.peg | -
PTPAT: Phosphopantetheine Adenylyltransferase (Ec 2.7.7.3) | ATP + H+ + Pantetheine 4-phosphate => Dephospho-CoA + Diphosphate | cytosol | - | 1157384.3.2285_15.peg | -
DPCOAK: Dephospho Coenzyme A Kinase | ATP + Dephospho-CoA => ADP + CoA + H+ | cytosol | 2.7.1.24 | 1157384.3.848_12.peg | -
r0578: ATP:Pantothenate 4-Phosphotransferase | ATP + pantetheine <=> ADP + H+ + Pantetheine 4-phosphate | cytosol | 2.7.1.33 | 1157384.3.166_7.peg | -
r0671: (R)-4-Phosphopantothenate:L-Cysteine Ligase Ec:6.3.2.5 | D-4-Phosphopantothenate + CTP + L-cysteine => N-((R)-4-Phosphopantothenoyl)-L-cysteine + CMP + H+ + Diphosphate | cytosol | 6.3.2.5 | 1157384.3.2442.peg | -